One subsystem of target_model_Cluster16_t1pks_otherks_t2pks (kaist-sbml/gem), a genome-scale metabolic model of an organism or community that the file does not name: 197 reactions and 185 genes (part 1 of 2).

1. 4-amino-4-deoxychorismate synthase, EC 2.6.1.85
   L-Glutamine + chorismate -> 4-amino-4-deoxychorismate + L-Glutamate  (cytoplasm)
   Genes: SAP1_RS22490 or SAP1_RS06405

2. 4-aminobenzoate synthase, EC 4.1.3.38
   4-amino-4-deoxychorismate -> H+ + 4-Aminobenzoate + Pyruvate  (cytoplasm)

3. dihydropteroate synthase, EC 2.5.1.15
   6-hydroxymethyl-dihydropterin pyrophosphate + 4-Aminobenzoate -> Dihydropteroate + Diphosphate  (cytoplasm)
   Genes: SAP1_RS24205

4. dihydrofolate synthase, EC 6.3.2.12, 6.3.2.17
   L-Glutamate + Dihydropteroate + ATP -> ADP + 7,8-Dihydrofolate + Phosphate + H+  (cytoplasm)
   Genes: SAP1_RS28210

5. dihydrofolate reductase, EC 1.5.1.3
   H+ + NADPH + 7,8-Dihydrofolate <-> NADP+ + 5,6,7,8-Tetrahydrofolate  (cytoplasm)

6. 1-deoxy-D-xylulose 5-phosphate synthase, EC 2.2.1.7
   Pyruvate + H+ + Glyceraldehyde 3-phosphate -> 1-deoxy-D-xylulose 5-phosphate + CO2  (cytoplasm)
   Genes: SAP1_RS10005 or SAP1_RS11800 or SAP1_RS08750

7. 1-deoxy-D-xylulose reductoisomerase, EC 1.1.1.267
   H+ + 1-deoxy-D-xylulose 5-phosphate + NADPH -> NADP+ + 2-C-methyl-D-erythritol 4-phosphate  (cytoplasm)
   Genes: SAP1_RS13410

8. 2-C-methyl-D-erythritol 4-phosphate cytidylyltransferase, EC 2.7.7.60
   H+ + 2-C-methyl-D-erythritol 4-phosphate + CTP -> Diphosphate + 4-(cytidine 5'-diphospho)-2-C-methyl-D-erythritol  (cytoplasm)
   Genes: SAP1_RS20565

9. 4-(cytidine 5'-diphospho)-2-C-methyl-D-erythritol kinase, EC 2.7.1.148
   4-(cytidine 5'-diphospho)-2-C-methyl-D-erythritol + ATP -> 2-phospho-4-(cytidine 5'-diphospho)-2-C-methyl-D-erythritol + ADP + H+  (cytoplasm)
   Genes: SAP1_RS18590

10. 2-C-methyl-D-erythritol 2,4-cyclodiphosphate synthase, EC 4.6.1.12
   2-phospho-4-(cytidine 5'-diphospho)-2-C-methyl-D-erythritol -> 2-C-methyl-D-erythritol 2,4-cyclodiphosphate + CMP  (cytoplasm)
   Genes: SAP1_RS20560

11. 2C-methyl-D-erythritol 2,4 cyclodiphosphate dehydratase
   NADH + 2-C-methyl-D-erythritol 2,4-cyclodiphosphate -> 1-hydroxy-2-methyl-2-(E)-butenyl 4-diphosphate + H2O + NAD+  (cytoplasm)
   Genes: SAP1_RS13400 or SAP1_RS08755

12. 1-hydroxy-2-methyl-2-(E)-butenyl 4-diphosphate reductase (dmpp), EC 1.17.1.2
   1-hydroxy-2-methyl-2-(E)-butenyl 4-diphosphate + NADH + H+ -> H2O + Dimethylallyl diphosphate + NAD+  (cytoplasm)
   Genes: SAP1_RS16685

13. dimethylallyltranstransferase, EC 2.5.1.1
   Isopentenyl diphosphate + Dimethylallyl diphosphate -> Geranyl diphosphate + Diphosphate  (cytoplasm)
   Genes: SAP1_RS05630 or SAP1_RS15620 or SAP1_RS15665 or SAP1_RS06165 or SAP1_RS08775

14. geranyltranstransferase, EC 2.5.1.10
   Geranyl diphosphate + Isopentenyl diphosphate -> Farnesyl diphosphate + Diphosphate  (cytoplasm)
   Genes: SAP1_RS05630 or SAP1_RS15620 or SAP1_RS15665 or SAP1_RS06165 or SAP1_RS08775

15. farnesyltranstransferase, EC 2.5.1.29
   Isopentenyl diphosphate + Farnesyl diphosphate -> Geranylgeranyl diphosphate + Diphosphate  (cytoplasm)
   Genes: SAP1_RS05630 or SAP1_RS15620 or SAP1_RS15665 or SAP1_RS06165 or SAP1_RS08775

16. geranylgeranyltranstransferase, EC 2.5.1.81
   Geranylgeranyl diphosphate + Isopentenyl diphosphate -> Diphosphate + all-trans-Pentaprenyl diphosphate  (cytoplasm)
   Genes: SAP1_RS25180 or SAP1_RS15620 or SAP1_RS08775

17. trans-pentaprenyltranstransferase
   all-trans-Pentaprenyl diphosphate + Isopentenyl diphosphate -> all-trans-Hexaprenyl diphosphate + Diphosphate  (cytoplasm)
   Genes: SAP1_RS25180 or SAP1_RS15620 or SAP1_RS08775

18. trans-hexaprenyltranstransferase, EC 2.5.1.-
   Isopentenyl diphosphate + all-trans-Hexaprenyl diphosphate -> Diphosphate + all-trans-Heptaprenyl diphosphate  (cytoplasm)
   Genes: SAP1_RS25180 or SAP1_RS15620 or SAP1_RS08775

19. trans-hexaprenyltranstransferase
   Isopentenyl diphosphate + all-trans-Heptaprenyl diphosphate -> Diphosphate + all-trans-Octaprenyl diphosphate  (cytoplasm)
   Genes: SAP1_RS25180 or SAP1_RS15620 or SAP1_RS08775

20. trans-octaprenyltranstransferase
   all-trans-Octaprenyl diphosphate + Isopentenyl diphosphate -> Diphosphate + all-trans-Nonaprenyl diphosphate  (cytoplasm)
   Genes: SAP1_RS25180 or SAP1_RS15620 or SAP1_RS08775

21. 1,4-dihydroxy-2-naphthoate nonaprenyltransferase
   1,4-Dihydroxy-2-naphthoate + H+ + all-trans-Nonaprenyl diphosphate -> CO2 + Diphosphate + 2-Demethylmenaquinol 9  (cytoplasm)

22. S-adenosylmethione:2-demthylmenaquinole methyltransferase (menaquinone 9)
   2-Demethylmenaquinol 9 + S-Adenosyl-L-methionine -> Menaquinol 9 + H+ + S-Adenosyl-L-homocysteine  (cytoplasm)
   Genes: SAP1_RS25010

23. Heme O synthase, EC 2.5.1.-
   Protoheme + H2O + Farnesyl diphosphate -> Diphosphate + Heme O  (cytoplasm)
   Genes: SAP1_RS32580

24. Heme A synthase, EC 1.3
   H2O + Heme O -> 4 H+ + Heme A  (cytoplasm)
   Genes: SAP1_RS32600

25. Undecaprenyl diphosphate synthase, EC 2.5.1, 2.5.1.31, 2.5.1.
   Farnesyl diphosphate + 8 Isopentenyl diphosphate -> Undecaprenyl diphosphate + 8 Diphosphate  (cytoplasm)
   Genes: SAP1_RS29125 or SAP1_RS16820

26. isopentenyl-diphosphate D-isomerase, EC 5.3.3.2
   Isopentenyl diphosphate <-> Dimethylallyl diphosphate  (cytoplasm)
   Genes: SAP1_RS08835

27. 1-hydroxy-2-methyl-2-(E)-butenyl 4-diphosphate reductase (ipdp), EC 1.17.1.2
   1-hydroxy-2-methyl-2-(E)-butenyl 4-diphosphate + H+ + NADH -> H2O + Isopentenyl diphosphate + NAD+  (cytoplasm)
   Genes: SAP1_RS16685

28. thiazole phosphate synthesis
   dehydroglycine + 1-deoxy-D-xylulose 5-phosphate + IscS with bound sulfur + H+ + NADPH + ATP -> 2 H2O + AMP + 4-Methyl-5-(2-phosphoethyl)-thiazole + CO2 + Diphosphate + IscS sulfur acceptor protein + NADP+  (cytoplasm)
   Genes: SAP1_RS31460 and SAP1_RS15305 and SAP1_RS31220 and SAP1_RS14395

29. thiamine-phosphate diphosphorylase, EC 2.5.1.3
   4-Methyl-5-(2-phosphoethyl)-thiazole + H+ + 2-Methyl-4-amino-5-hydroxymethylpyrimidine diphosphate -> Diphosphate + Thiamin monophosphate  (cytoplasm)
   Genes: SAP1_RS31485

30. thiamine-phosphate kinase, EC 2.7.4.16
   ATP + Thiamin monophosphate -> ADP + Thiamine diphosphate  (cytoplasm)
   Genes: SAP1_RS13970

31. ISC/NIF Cysteine desulfuration
   L-Cysteine + IscS sulfur acceptor protein -> L-Alanine + IscS with bound sulfur  (cytoplasm)
   Genes: SAP1_RS15305 or SAP1_RS31220 or SAP1_RS14395

32. alanine transaminase
   L-Alanine + Pyridoxal 5'-phosphate -> Pyruvate + Pyridoxamine 5'-phosphate  (cytoplasm)
   Genes: SAP1_RS07935 or SAP1_RS14495 or SAP1_RS17750 or SAP1_RS15155

33. pyridoxamine 5'-phosphate oxidase, EC 1.4.3.5
   H2O + Pyridoxamine 5'-phosphate + O2 -> Pyridoxal 5'-phosphate + Hydrogen peroxide + Ammonium  (cytoplasm)
   Genes: SAP1_RS20010

34. D-alanine transaminase
   D-Alanine + Pyridoxal 5'-phosphate -> Pyridoxamine 5'-phosphate + Pyruvate  (cytoplasm)
   Genes: SAP1_RS07935 or SAP1_RS14495 or SAP1_RS17750 or SAP1_RS15155

35. 8-amino-7-oxononanoate synthase, EC 2.3.1.47
   L-Alanine + Pimeloyl-[acyl-carrier protein] -> CO2 + acyl carrier protein + 8-Amino-7-oxononanoate  (cytoplasm)
   Genes: SAP1_RS08655 or SAP1_RS00965 or SAP1_RS36535

36. adenosylmethionine-8-amino-7-oxononanoate transaminase, EC 2.6.1.62
   8-Amino-7-oxononanoate + S-Adenosyl-L-methionine <-> S-Adenosyl-4-methylthio-2-oxobutanoate + 7,8-Diaminononanoate  (cytoplasm)
   Genes: SAP1_RS23595 or SAP1_RS17755 or SAP1_RS13645 or SAP1_RS36525

37. dethiobiotin synthase, EC 6.3.3.3
   CO2 + 7,8-Diaminononanoate + ATP -> ADP + Dethiobiotin + Phosphate + 3 H+  (cytoplasm)
   Genes: SAP1_RS36520

38. Biotin synthase
   [2Fe-2S] iron-sulfur cluster + Dethiobiotin + S-Adenosyl-L-methionine -> 5'-Deoxyadenosine + Biotin + L-Methionine + H+ + [2Fe-1S] desulfurated iron-sulfur cluster  (cytoplasm)
   Genes: SAP1_RS36530

39. SUF [2Fe-2S] regeneration
   SufSE with bound sulfur + H2O + [2Fe-1S] desulfurated iron-sulfur cluster + SufBCD scaffold complex + ATP -> SufSE sulfur acceptor complex + Phosphate + SufBCD with bound [2Fe-2S] cluster + 5 H+ + ADP  (cytoplasm)
   Genes: SAP1_RS32645 and SAP1_RS31275 and SAP1_RS32640 and SAP1_RS32630 and SAP1_RS32625

40. SUF [2Fe-2S] Synthesis II
   2 SufSE with bound sulfur + H2O + SufBCD with bound [2Fe-2S] cluster + FADH2 + 2 Fe2+ + ATP -> FAD + ADP + 2 SufSE sulfur acceptor complex + Phosphate + 7 H+ + SufBCD with two bound [2Fe-2S] clusters  (cytoplasm)
   Genes: SAP1_RS32645 and SAP1_RS31275 and SAP1_RS32640 and SAP1_RS32630 and SAP1_RS32625

41. SUF [4Fe-4S] Reduction
   SufBCD with two bound [2Fe-2S] clusters + 2 H+ + FADH2 -> SufBCD with bound [4Fe-4S] cluster + FAD  (cytoplasm)
   Genes: SAP1_RS32640 and SAP1_RS32630 and SAP1_RS32625

42. SUF [4Fe-4S] Transfer
   4 H+ + SufBCD with bound [4Fe-4S] cluster -> [4Fe-4S] iron-sulfur cluster + SufBCD scaffold complex  (cytoplasm)
   Genes: SAP1_RS32640 and SAP1_RS32630 and SAP1_RS32625

43. Lipoate synthase
   NAD+ + octanoate (protein bound) + [4Fe-4S] iron-sulfur cluster + 2 S-Adenosyl-L-methionine -> 2 5'-Deoxyadenosine + [2Fe-2S] iron-sulfur cluster + 2 L-Methionine + lipoate (protein bound) + 2 Fe2+ + NADH  (cytoplasm)
   Genes: SAP1_RS31040

44. 5'-deoxyadenosine nuclosidase
   H2O + 5'-Deoxyadenosine -> 5'-deoxyribose + Adenine  (cytoplasm)

45. Ferrochelatase, EC 4.99.1.1
   Protoporphyrin + Fe2+ -> 2 H+ + Protoheme  (cytoplasm)
   Genes: SAP1_RS12605

46. SUF [2Fe-2S] Synthesis
   2 SufSE with bound sulfur + H2O + FADH2 + 2 Fe2+ + SufBCD scaffold complex + ATP -> 2 SufSE sulfur acceptor complex + FAD + SufBCD with bound [2Fe-2S] cluster + Phosphate + 7 H+ + ADP  (cytoplasm)
   Genes: SAP1_RS32645 and SAP1_RS31275 and SAP1_RS32640 and SAP1_RS32630 and SAP1_RS32625

47. SUF [2Fe-2S] Transfer
   4 H+ + SufBCD with bound [2Fe-2S] cluster -> SufBCD scaffold complex + [2Fe-2S] iron-sulfur cluster  (cytoplasm)
   Genes: SAP1_RS32640 and SAP1_RS32630 and SAP1_RS32625

48. SUF Cysteine desulfuration
   L-Cysteine + SufSE sulfur acceptor complex -> L-Alanine + SufSE with bound sulfur  (cytoplasm)
   Genes: SAP1_RS32645 or SAP1_RS31275

49. sirohydrochlorin ferrochelatase, EC 4.99.1.4
   sirohydrochlorin + Fe2+ -> 3 H+ + Siroheme  (cytoplasm)
   Genes: SAP1_RS34990

50. biotin-[acetyl-CoA-carboxylase] ligase, EC 6.2.1.11, 6.3.4.10, 6.3.4.11
   H+ + Biotin + ATP -> Diphosphate + Biotinyl-5'-AMP  (cytoplasm)
   Genes: SAP1_RS17300

51. acyl-carrier-protein phosphodiesterase, EC 3.1.4.14
   acyl carrier protein + H2O -> H+ + Pantetheine 4'-phosphate + apoprotein  (cytoplasm)
   Genes: SAP1_RS22540

52. acyl-carrier protein synthase, EC 2.7.8.7
   CoA + apoprotein -> H+ + Adenosine 3',5'-bisphosphate + acyl carrier protein  (cytoplasm)
   Genes: SAP1_RS25695

53. pantetheine-phosphate adenylyltransferase, EC 2.7.7.3
   H+ + ATP + Pantetheine 4'-phosphate -> Dephospho-CoA + Diphosphate  (cytoplasm)
   Genes: SAP1_RS13935

54. dephospho-CoA kinase, EC 2.7.1.24
   ATP + Dephospho-CoA -> H+ + CoA + ADP  (cytoplasm)
   Genes: SAP1_RS32180

55. MoaD sulfuration (nadh, assumed)
   MoaD Protein with bound AMP + IscS with bound sulfur + NADH -> MoaD Protein with thiocarboxylate + IscS sulfur acceptor protein + NAD+ + AMP  (cytoplasm)
   Genes: SAP1_RS15935 and SAP1_RS15305 and SAP1_RS31220 and SAP1_RS14395

56. molybdopterin synthase
   2 MoaD Protein with thiocarboxylate + cyclic pyranopterin monophosphate + Cu2+ -> molybdopterin + 2 MoaD Protein with carboxylate + 5 H+  (cytoplasm)
   Genes: SAP1_RS15935

57. molybdopterin synthase sulfurylase
   MoaD Protein with carboxylate + ATP + H+ -> Diphosphate + MoaD Protein with bound AMP  (cytoplasm)
   Genes: SAP1_RS16050

58. molybdopterin adenylyltransferase, EC 2.7.7.75
   H+ + molybdopterin + ATP -> Diphosphate + adenylated molybdopterin  (cytoplasm)
   Genes: SAP1_RS19020

59. bis-molybdenum cofactor synthase
   adenylated molybdopterin + molybdenum cofactor -> AMP + bis-molybdenum cofactor + Cu2+  (cytoplasm)
   Genes: SAP1_RS19030

60. bis-molybdopterin guanine dinucleotide synthase (single GDP)
   H+ + bis-molybdenum cofactor + GTP -> bis-molybdopterin mono-guanine dinucleotide + Diphosphate  (cytoplasm)
   Genes: SAP1_RS22645

61. bis-molybdopterin guanine dinucleotide synthase
   GTP + H+ + bis-molybdopterin mono-guanine dinucleotide -> Diphosphate + bis-molybdopterin guanine dinucleotide  (cytoplasm)
   Genes: SAP1_RS22645

62. tungsten bispterin cofactor synthase
   adenylated molybdopterin + tungsten binding cofactor -> tungsten bispterin cofactor + Cu2+ + AMP  (cytoplasm)
   Genes: SAP1_RS19030

63. tungsten bispterin guanine dinucleotide synthase (single GDP)
   H+ + GTP + tungsten bispterin cofactor -> tungsten bispterin cofactor mono-guanine dinucleotide + Diphosphate  (cytoplasm)
   Genes: SAP1_RS22645

64. tungsten bispterin guanine dinucleotide synthase
   tungsten bispterin cofactor mono-guanine dinucleotide + H+ + GTP -> Diphosphate + tungsten bispterin cofactor guanine dinucleotide  (cytoplasm)
   Genes: SAP1_RS22645

65. molybdenum cofactor synthase
   Molybdate + 2 H+ + adenylated molybdopterin -> H2O + molybdenum cofactor + Cu2+ + AMP  (cytoplasm)
   Genes: SAP1_RS19030

66. molybdopterin guanine dinucleotide synthase
   GTP + molybdenum cofactor + H+ -> Diphosphate + molybdopterin guanine dinucleotide  (cytoplasm)
   Genes: SAP1_RS22645

67. tungsten pterin cofactor synthase
   adenylated molybdopterin + tungstate + 2 H+ -> H2O + AMP + Cu2+ + tungsten binding cofactor  (cytoplasm)
   Genes: SAP1_RS19030

68. Glutamyl-tRNA synthetase, EC 6.1.1, 6.1.1.17, 6.1.1.24
   L-Glutamate + tRNA (Glu) + ATP -> Diphosphate + L-Glutamyl-tRNA(Glu) + AMP  (cytoplasm)
   Genes: SAP1_RS14075

69. glutamyl-tRNA reductase, EC 1.2.1.70
   L-Glutamyl-tRNA(Glu) + H+ + NADPH -> NADP+ + tRNA (Glu) + L-Glutamate 1-semialdehyde  (cytoplasm)
   Genes: SAP1_RS24555

70. glutamate-1-semialdehyde aminotransferase, EC 5.4.3.8
   L-Glutamate 1-semialdehyde <-> 5-Amino-4-oxopentanoate  (cytoplasm)
   Genes: SAP1_RS24830

71. porphobilinogen synthase, EC 4.2.1.24
   2 5-Amino-4-oxopentanoate -> Porphobilinogen + 2 H2O + H+  (cytoplasm)
   Genes: SAP1_RS24570

72. hydroxymethylbilane synthase, EC 2.5.1.61, 4.3.1.8
   H2O + 4 Porphobilinogen -> Hydroxymethylbilane + 4 Ammonium  (cytoplasm)
   Genes: SAP1_RS24560 or SAP1_RS05710

73. uroporphyrinogen-III synthase, EC 4.2.1.75
   Hydroxymethylbilane -> H2O + Uroporphyrinogen III  (cytoplasm)
   Genes: SAP1_RS24565

74. uroporphyrinogen methyltransferase, EC 2.1.1.107
   2 S-Adenosyl-L-methionine + Uroporphyrinogen III -> 2 S-Adenosyl-L-homocysteine + dihydrosirohydrochlorin + H+  (cytoplasm)
   Genes: SAP1_RS34990

75. precorrin-2 C20-methyltransferase, EC 2.1.1.130
   dihydrosirohydrochlorin + S-Adenosyl-L-methionine -> H+ + Precorrin 3A + S-Adenosyl-L-homocysteine  (cytoplasm)
   Genes: SAP1_RS33055

76. precorrin-3B synthase
   H+ + Precorrin 3A + 0.5 O2 -> Precorrin 3B  (cytoplasm)

77. precorrin-3B C17-methyltransferase, EC 2.1.1.131
   S-Adenosyl-L-methionine + Precorrin 3B -> Precorrin 4 + S-Adenosyl-L-homocysteine + 3 H+  (cytoplasm)
   Genes: SAP1_RS33035

78. precorrin-4 C11-methyltransferase, EC 2.1.1.133
   Precorrin 4 + S-Adenosyl-L-methionine -> Precorrin 5 + H+ + S-Adenosyl-L-homocysteine  (cytoplasm)
   Genes: SAP1_RS33045

79. precorrin-6A synthase
   H2O + Precorrin 5 + S-Adenosyl-L-methionine -> Acetate + Precorrin 6A + H+ + S-Adenosyl-L-homocysteine  (cytoplasm)
   Genes: SAP1_RS08510

80. precorrin-6A reductase, EC 1.3.1.54
   H+ + Precorrin 6A + NADPH -> NADP+ + Precorrin 6B  (cytoplasm)
   Genes: SAP1_RS08520

81. precorrin-6Y C5,15-methyltransferase (decarboxylating), EC 2.1.1.132
   Precorrin 6B + 2 S-Adenosyl-L-methionine -> CO2 + Precorrin 8 + 2 H+ + 2 S-Adenosyl-L-homocysteine  (cytoplasm)
   Genes: SAP1_RS34980 or SAP1_RS33040

82. precorrin-8X methylmutase, EC 5.4.99.61
   H+ + Precorrin 8 -> Hydrogenobyrinate  (cytoplasm)
   Genes: SCO3282

83. hydrogenobyrinic acid a,c-diamide synthase (glutamine-hydrolysing)
   Hydrogenobyrinate + 2 L-Glutamine + H2O + 2 ATP -> 2 L-Glutamate + Diphosphate + Hydrogenobyrinate a,c diamide + 2 H+ + 2 ADP  (cytoplasm)
   Genes: SAP1_RS33060

84. O-Phospho-4-hydroxy-L-threonine:2-oxoglutarate aminotransferase, EC 2.6.1.52
   L-Glutamate + 2-Oxo-3-hydroxy-4-phosphobutanoate <-> 2-Oxoglutarate + O-Phospho-4-hydroxy-L-threonine  (cytoplasm)
   Genes: SAP1_RS20125

85. 4-Hydroxy-L-threonine synthase, EC 4.2.3, 4.2.3.1
   H2O + O-Phospho-4-hydroxy-L-threonine -> Phosphate + 4-Hydroxy-L-threonine  (cytoplasm)
   Genes: SAP1_RS15200 or SAP1_RS20380

86. cobaltochelatase, EC 6.6.1.2
   H2O + ATP + Hydrogenobyrinate a,c diamide + Co2+ -> ADP + Cob(II)yrinate a,c diamide + Phosphate + 2 H+  (cytoplasm)
   Genes: SAP1_RS33075

87. cob(II)yrinic acid a,c-diamide reductase
   2 Cob(II)yrinate a,c diamide + NADH -> NAD+ + H+ + 2 Cob(I)yrinate a,c diamide  (cytoplasm)

88. cob(I)yrinic acid a,c-diamide adenosyltransferase, EC 2.5.1.17
   Cob(I)yrinate a,c diamide + H+ + ATP -> Adenosyl cobyrinate diamide + Inorganic triphosphate  (cytoplasm)
   Genes: SAP1_RS33065

89. adenosylcobyric acid synthase (glutamine-hydrolysing), EC 6.3.5.10
   4 H2O + Adenosyl cobyrinate diamide + 4 L-Glutamine + 4 ATP -> 4 L-Glutamate + adenosyl-cobyric acid + 4 Phosphate + 4 H+ + 4 ADP  (cytoplasm)
   Genes: SAP1_RS33080

90. adenosylcobinamide-phosphate synthase, EC 6.3.1.10
   1-Aminopropan-2-ol + adenosyl-cobyric acid + ATP -> ADP + Phosphate + H+ + Adenosyl cobinamide  (cytoplasm)
   Genes: SAP1_RS33085

91. Adenosyl cobinamide kinase, EC 2.7.1.156
   Adenosyl cobinamide + ATP -> H+ + ADP + Adenosyl cobinamide phosphate  (cytoplasm)
   Genes: SAP1_RS31150

92. Adenosyl cobinamide phosphate guanyltransferase, EC 2.7.7.62
   GTP + H+ + Adenosyl cobinamide phosphate -> Diphosphate + Adenosine-GDP-cobinamide  (cytoplasm)
   Genes: SAP1_RS31150

93. Adenosylcobalamin 5'-phosphate synthase, EC 2.7.8.26
   N1-(alpha-D-ribosyl)-5,6-dimethylbenzimidazole + Adenosine-GDP-cobinamide -> H+ + Adenosylcobalamin + GMP  (cytoplasm)
   Genes: SAP1_RS31120

94. Cobinamide adenyltransferase, EC 2.5.1.17
   Cobinamide + H+ + ATP <-> Inorganic triphosphate + Adenosyl cobinamide  (cytoplasm)
   Genes: SAP1_RS33065

95. adenosylcobinamide-phosphate synthase, EC 6.3.1.10
   D-1-Aminopropan-2-ol O-phosphate + adenosyl-cobyric acid + ATP -> ADP + Phosphate + H+ + Adenosyl cobinamide phosphate  (cytoplasm)
   Genes: SAP1_RS33085

96. sirohydrochlorin cobaltochelatase, EC 4.99.1.3
   dihydrosirohydrochlorin + Co2+ -> 3 H+ + cobalt-precorrin 2  (cytoplasm)
   Genes: SAP1_RS11260 or SAP1_RS33025

97. cobalt-precorrin-2 C20-methyltransferase, EC 2.1.1.151
   S-Adenosyl-L-methionine + cobalt-precorrin 2 -> S-Adenosyl-L-homocysteine + cobalt-precorrin 3 + H+  (cytoplasm)
   Genes: SAP1_RS33055

98. cobalt-precorrin-3B C17-methyltransferase, EC 2.1.1.131
   cobalt-precorrin 3 + S-Adenosyl-L-methionine -> cobalt-precorrin 4 + S-Adenosyl-L-homocysteine  (cytoplasm)
   Genes: SAP1_RS33035

99. cobalt-precorrin-4 C11-methyltransferase, EC 2.1.1.133
   cobalt-precorrin 4 + S-Adenosyl-L-methionine -> H+ + S-Adenosyl-L-homocysteine + cobalt-precorrin 5  (cytoplasm)
   Genes: SAP1_RS33045

100. cobalt-precorrin-5 C1-methyltransferase, EC 2.1.1.-
   H2O + cobalt-precorrin 5 + S-Adenosyl-L-methionine -> cobalt-precorrin 6 + Acetaldehyde + H+ + S-Adenosyl-L-homocysteine  (cytoplasm)
   Genes: SAP1_RS33035

101. cobalt-precorrin-6A reductase, EC 1.3.1.54
   NADPH + H+ + cobalt-precorrin 6 -> NADP+ + cobalt-dihydro-precorrin 6  (cytoplasm)
   Genes: SAP1_RS08520

Subsystem: Cofactor and Prosthetic Group Biosynthesis